One subsystem of phaeogem Phytophthora infestans, a genome-scale metabolic model of Phytophthora infestans: 5 reactions and 23 genes.

- L-tyrosine + 2-oxoglutarate ⇌ 3-(4-hydroxyphenyl)pyruvate + L-glutamate in the cytosol. L-Tyrosine:2-oxoglutarate aminotransferase, encoded by (PITG_01195T0 and PITG_01188T0) or (PITG_02256T0) or (PITG_03620T0) or (PITG_09783T0) or (PITG_03427T0) or (PITG_14156T0) or (PITG_09778T0) or (PITG_01193T0) or (PITG_10610T0).
- 3-(4-hydroxyphenyl)pyruvate + dioxygen → CO2 + homogentisate in the cytosol. 4-Hydroxyphenylpyruvate:oxygen oxidoreductase, encoded by (PITG_19902T0 and PITG_11721T0 and PITG_09807T0 and PITG_11719T0) or (PITG_05315T0 and PITG_05313T0) or (PITG_05317T0).
- dioxygen + homogentisate → H+ + 4-maleyl-acetoacetate in the cytosol. Homogentisate:oxygen 1,2-oxidoreductase (decyclizing), encoded by PITG_01851T0.
- 4-maleyl-acetoacetate → 4-fumaryl-acetoacetate in the cytosol. 4-Maleylacetoacetate cis-trans-isomerase, encoded by PITG_05356T0 and PITG_05380T0.
- H2O + 4-fumaryl-acetoacetate → fumarate + acetoacetate + H+ in the cytosol. 4-Fumarylacetoacetate fumarylhydrola, encoded by (PITG_20491T0 and PITG_21806T0) or (PITG_17471T0) or (PITG_05356T0 and PITG_05380T0).

Subsystem: L-tyrosine degradation I